AGORA2 Escherichia coli PA5: Butanoate metabolism
Organism: Escherichia coli PA5
8 reactions and 7 genes.

reaction | equation | compartment | EC | gene rule | PMID
(S)-3-Hydroxybutanoyl-coa[c] 3-epimerase | (S)-3-hydroxybutanoyl-CoA(4-) <=> (R)-3-hydroxybutanoyl-CoA(4-) | cytosol | 5.1.2.3 | ECPA5_RS10405 or ECPA5_RS02825 | -
Acetyl-CoA:acetoacetyl-CoA transferase, reversible | Acetoacetyl-CoA + Acetate <=> Acetoacetate + Acetyl-CoA | cytosol | 2.8.3.8 | ECPA5_RS14200 and ECPA5_RS14200 | -
Acetyl-CoA:butyrate-CoA transferase, reversible | Acetate + Butanoyl-CoA <=> Acetyl-CoA + Butyrate | cytosol | 2.8.3.8 | ECPA5_RS14200 and ECPA5_RS14200 | -
glutaryl-CoA dehydrogenase | FAD + glutaryl-CoA(5-) + H+ => crotonoyl-CoA(4-) + CO2 + FADH2 | cytosol | 1.3.8.6 | - | -
acyl-CoA dehydrogenase (butanoyl-CoA) | crotonoyl-CoA(4-) + H+ + NADH <=> Butanoyl-CoA + NAD+ | cytosol | 1.3.8.1 | ECPA5_RS12580 | -
malate decarboxylating oxidoreductase (decarboxylating) | D-Malate + NAD+ => CO2 + NADH + Pyruvate | cytosol | 1.1.1.83 | ECPA5_RS13665 and ECPA5_RS13665 | -
succinate-semialdehyde dehydrogenase (NAD), reversible | H2O + NAD+ + Succinic semialdehyde <=> 2 H+ + NADH + Succinate | cytosol | 1.2.1.16, 1.2.1.24 | ECPA5_RS15340 | -
succinate-semialdehyde dehydrogenase (NADP), reversible | H2O + NADP+ + Succinic semialdehyde <=> 2 H+ + NADPH + Succinate | cytosol | 1.2.1.16 | ECPA5_RS08835 | -

Genes: ECPA5_RS10405, ECPA5_RS02825, ECPA5_RS14200, ECPA5_RS12580, ECPA5_RS13665, ECPA5_RS15340, ECPA5_RS08835